SRR22360817_bin.3 (ParkinsonLab/Chicken_microbiome): poly(3-O-beta-D-glucopyranosyl-N-acetylgalactosamine 1-phosphate) wall teichoic acid biosynthesis
Organism: an organism or community that the file does not name
3 reactions and 1 gene.
The model file names no subsystems; reactions are grouped by the subsystem or pathway that their identifiers have in BiGG, VMH, KEGG or MetaCyc, so a group may be only a fragment of its pathway.

reaction | equation | compartment | EC | gene rule | PMID
rxn00292_c0: UDP-N-acetyl-D-glucosamine 2-epimerase | H2O + UDP-N-acetylglucosamine => UDP + N-Acetyl-D-mannosamine | cytosol | 5.1.3.14 | k141_72808_3598_4695 | -
rxn00297_c0: UDP-N-acetyl-D-glucosamine 2-epimerase | UDP-N-acetylglucosamine <=> UDP-N-acetyl-D-mannosamine | cytosol | 5.1.3.14 | k141_72808_3598_4695 | -
rxn01953_c0: N-acetyl-D-mannosamine N-acetylmannosaminohydrolase | H2O + UDP-N-acetyl-D-mannosamine => UDP + N-Acetyl-D-mannosamine | cytosol | 5.1.3.14 | k141_72808_3598_4695 | -